AGORA2 Bacteroides dorei DSM 17855: Galactose metabolism
Organism: Bacteroides dorei DSM 17855
5 reactions and 32 genes.

1. b-galactosidase (LACZ), EC 3.2.1.23
   Water + Lactose => D-Galactose + D-glucose  (cytosol)
   Genes: (483217.6.peg.1023 and 483217.6.peg.395) or (483217.6.peg.1088 and 483217.6.peg.4293) or 483217.6.peg.1136 or (483217.6.peg.134 and 483217.6.peg.4281) or 483217.6.peg.1633 or 483217.6.peg.1861 or 483217.6.peg.2100 or (483217.6.peg.2848 and 483217.6.peg.2849) or 483217.6.peg.2878 or 483217.6.peg.2882 or 483217.6.peg.2908 or 483217.6.peg.3007 or 483217.6.peg.3154 or 483217.6.peg.328 or 483217.6.peg.3309 or 483217.6.peg.3349 or (483217.6.peg.373 and 483217.6.peg.374 and 483217.6.peg.375 and 483217.6.peg.44) or 483217.6.peg.3964 or (483217.6.peg.3972 and 483217.6.peg.3973) or 483217.6.peg.638

2. Galactokinase (GALK), EC 2.7.1.6
   ATP + D-Galactose => ADP + D-galactopyranose 1-phosphate + proton  (cytosol)
   Genes: 483217.6.peg.3467

3. UDPglucose-Hexose-1-Phosphate Uridylyltransferase (UGLT), EC 2.7.7.12
   D-galactopyranose 1-phosphate + UDPglucose <=> D-Glucose 1-phosphate + UDP-D-galactose(2-)  (cytosol)

4. UTP-glucose-1-phosphate uridylyltransferase (irreversible) (GALUi), EC 2.7.7.64, 2.7.7.9
   D-Glucose 1-phosphate + proton + UTP => Diphosphate + UDPglucose  (cytosol)

5. UDPglucose 4-Epimerase (UDPG4E), EC 5.1.3.2
   UDPglucose <=> UDP-D-galactose(2-)  (cytosol)
   Genes: 483217.6.peg.2494 or 483217.6.peg.2504 or 483217.6.peg.891